iYali4_corr (SysBioChalmers/Yarrowia_Multifactor): Transport, envelope
Organism: Yarrowia lipolytica CLIB122
21 reactions.

- (1-3)-beta-D-glucan[en] <-> (1-3)-beta-D-glucan[cy]. (1-3)-beta-D-glucan transport, no gene assigned.
- choline[en] <-> choline[cy]. choline transport, no gene assigned.
- ergosterol[cy] <-> ergosterol[en]. ergosterol transport, no gene assigned.
- zymosterol[en] <-> zymosterol[cy]. zymosterol transport, no gene assigned.
- ATP[cy] <-> ATP[en]. ATP transport, cytoplasm-cell envelope, no gene assigned.
- ADP[cy] <-> ADP[en]. ADP transport, cytoplasm-cell envelope, no gene assigned.
- H+_p+1[cy] <-> H+_p+1[en]. H+ transport, cytoplasm-cell envelope, no gene assigned.
- H2O[cy] <-> H2O[en]. H2O transport, cytoplasm-cell envelope, no gene assigned.
- phosphate[cy] <-> phosphate[en]. phosphate transport, cytoplasm-cell envelope, no gene assigned.
- sn-glycero-3-phosphocholine[en] <-> sn-glycero-3-phosphocholine[cy]. sn-glycero-3-phosphocholine transport, cell envelope-cytoplasm, no gene assigned.
- 1-(sn-glycero-3-phospho)-1D-myo-inositol[en] <-> 1-(sn-glycero-3-phospho)-1D-myo-inositol[cy]. 1-(sn-glycero-3-phospho)-1D-myo-inositol transport, cell envelope-cytoplasm, no gene assigned.
- palmitate[en] <-> palmitate[cy]. palmitate transport, cell envelope-cytoplasm, no gene assigned.
- palmitoleate[en] <-> palmitoleate[cy]. palmitoleate transport, cell envelope-cytoplasm, no gene assigned.
- stearate[en] <-> stearate[cy]. stearate transport, cell envelope-cytoplasm, no gene assigned.
- oleate[en] <-> oleate[cy]. oleate transport, cell envelope-cytoplasm, no gene assigned.
- icosanoyl-CoA[en] <-> icosanoyl-CoA[cy]. icosanoyl-CoA transport, cell envelope-cytoplasm, no gene assigned.
- docosanoyl-CoA[en] <-> docosanoyl-CoA[cy]. docosanoyl-CoA transport, cell envelope-cytoplasm, no gene assigned.
- tetracosanoyl-CoA[en] <-> tetracosanoyl-CoA[cy]. tetracosanoyl-CoA transport, cell envelope-cytoplasm, no gene assigned.
- hexacosanoyl-CoA[en] <-> hexacosanoyl-CoA[cy]. hexacosanoyl-CoA transport, cell envelope-cytoplasm, no gene assigned.
- 1-phosphatidyl-1D-myo-inositol 4,5-bisphosphate[en] <-> 1-phosphatidyl-1D-myo-inositol 4,5-bisphosphate[cy]. 1-phosphatidyl-1D-myo-inositol 4,5-bisphosphate transport, cell envelope-cytoplasm, no gene assigned.
- 1-phosphatidyl-1D-myo-inositol 4-phosphate[en] <-> 1-phosphatidyl-1D-myo-inositol 4-phosphate[cy]. 1-phosphatidyl-1D-myo-inositol 4-phosphate transport, cell envelope-cytoplasm, no gene assigned.